One subsystem of Path2Models BMID000000141610, a genome-scale metabolic model of Yersinia pestis bv. Antiqua (strain Angola): 1 reaction and 4 genes.
The model assigns no subsystems; reactions are grouped by the KEGG pathway of their KEGG reaction, so a group may be only a fragment of its pathway. Arrows are two-way because the pipeline did not curate directions.

- H(+) + malonyl-CoA(5-) + ADP + phosphate ⇌ acetyl-CoA(4-) + ATP + bicarbonate in the intracellular. Acetyl-CoA:carbon-dioxide ligase (ADP-forming) (EC 6.4.1.2), encoded by YpAngola_A0359 or YpAngola_A1204 or YpAngola_A1205 or YpAngola_A3419. KEGG R00742.

Subsystem: Tetracycline biosynthesis